# Purine metabolism - Helicobacter pylori Lithuania75
KEGG pathway hph00230
Organism: Helicobacter pylori Lithuania75 (Prokaryotes > Bacteria > Campylobacterota > Helicobacter)
Genes are placed on KEGG's reference pathway by orthology. The organism may not use every step.
Class: Metabolism > Nucleotide metabolism

## Guanine ribonucleotide biosynthesis, IMP => GDP,GTP (module M00050, complete in this genome)
1) IMP => Xanthosine 5'-phosphate. IMP + NAD+ + H2O <=> Xanthosine 5'-phosphate + NADH + H+ (R01130, EC 1.1.1.205). Catalysed by IMP dehydrogenase: HPLT_04200.
2) Xanthosine 5'-phosphate => GMP. ATP + Xanthosine 5'-phosphate + Ammonia <=> AMP + Diphosphate + GMP (R01230, EC 6.3.5.2). Catalysed by GMP synthase (glutamine-hydrolysing): guaA (HPLT_05170). Alternatively: ATP + Xanthosine 5'-phosphate + L-Glutamine + H2O <=> AMP + Diphosphate + GMP + L-Glutamate (R01231, EC 6.3.5.2). Catalysed by GMP synthase (glutamine-hydrolysing): guaA.
3) GMP <=> GDP. ATP + GMP <=> ADP + GDP (R00332, EC 2.7.4.8). Catalysed by guanylate kinase: gmk (HPLT_01645).
4) GDP <=> GTP. ATP + GDP <=> ADP + GTP (R00330, EC 2.7.4.6). Catalysed by nucleoside-diphosphate kinase: ndk (HPLT_01035).

## Adenine ribonucleotide biosynthesis, IMP => ADP,ATP (module M00049, complete in this genome)
1) IMP => N6-(1,2-Dicarboxyethyl)-AMP. GTP + IMP + L-Aspartate <=> GDP + Orthophosphate + N6-(1,2-Dicarboxyethyl)-AMP (R01135, EC 6.3.4.4). Catalysed by adenylosuccinate synthase: HPLT_01325.
2) N6-(1,2-Dicarboxyethyl)-AMP => AMP. N6-(1,2-Dicarboxyethyl)-AMP <=> Fumarate + AMP (R01083, EC 4.3.2.2). Catalysed by adenylosuccinate lyase: HPLT_05515.
3) AMP <=> ADP. ATP + AMP <=> 2 ADP (R00127, EC 2.7.4.3). Catalysed by adenylate kinase: adk (HPLT_03070).
4) ADP <=> ATP. ATP + NDP <=> ADP + Nucleoside triphosphate (R00331, EC 2.7.4.6). Catalysed by nucleoside-diphosphate kinase: ndk.

## Deoxyribonucleotide biosynthesis, ADP/GDP/CDP/UDP => dATP/dGTP/dCTP/dUTP (module M00053, complete in this genome)
1) ADP => dADP. dADP + Thioredoxin disulfide + H2O <=> Thioredoxin + ADP (R02017, EC 1.17.4.1). Catalysed by ribonucleoside-diphosphate reductase alpha chain: HPLT_03385; ribonucleoside-diphosphate reductase beta chain: nrdF (HPLT_05395).
2) dADP <=> dATP. ATP + dADP <=> ADP + dATP (R01137, EC 2.7.4.6). Catalysed by nucleoside-diphosphate kinase: ndk.
3) New starting compound: GDP => dGDP. dGDP + Thioredoxin disulfide + H2O <=> GDP + Thioredoxin (R02019, EC 1.17.4.1). Catalysed by ribonucleoside-diphosphate reductase alpha chain: HPLT_03385; ribonucleoside-diphosphate reductase beta chain: nrdF.
4) dGDP <=> dGTP. ATP + dGDP <=> ADP + dGTP (R01857, EC 2.7.4.6). Catalysed by nucleoside-diphosphate kinase: ndk.
5) New starting compound: CDP => dCDP. dCDP + Thioredoxin disulfide + H2O <=> Thioredoxin + CDP (R02024, EC 1.17.4.1). Catalysed by ribonucleoside-diphosphate reductase alpha chain: HPLT_03385; ribonucleoside-diphosphate reductase beta chain: nrdF.
6) dCDP => dCTP. ATP + dCDP <=> ADP + dCTP (R02326, EC 2.7.4.6). Catalysed by nucleoside-diphosphate kinase: ndk.
7) New starting compound: UDP => dUDP. dUDP + Thioredoxin disulfide + H2O <=> Thioredoxin + UDP (R02018, EC 1.17.4.1). Catalysed by ribonucleoside-diphosphate reductase alpha chain: HPLT_03385; ribonucleoside-diphosphate reductase beta chain: nrdF.
8) dUDP => dUTP. ATP + dUDP <=> ADP + dUTP (R02331, EC 2.7.4.6). Catalysed by nucleoside-diphosphate kinase: ndk.

## Guanine ribonucleotide degradation, GMP => Urate (module M00959, partly present)
1) GMP => Guanosine. GMP + H2O <=> Guanosine + Orthophosphate (R01227, EC 3.1.3.5). Catalysed by 5'/3'-nucleotidase: surE (HPLT_04725).
2) Guanosine <=> Guanine. Guanosine + Orthophosphate <=> Guanine + alpha-D-Ribose 1-phosphate (R02147, EC 2.4.2.1). Catalysed by purine-nucleoside phosphorylase: HPLT_05885.
3) Guanine => Xanthine. Reaction R01676. No gene is listed for this step.
4) Xanthine => Urate. Reaction R02103 or R02107. No gene is listed for this step.

## Further reactions
  5-Phosphoribosylamine => 5'-Phosphoribosylglycinamide. ATP + 5-Phosphoribosylamine + Glycine <=> ADP + Orthophosphate + 5'-Phosphoribosylglycinamide (R04144, EC 6.3.4.13). Catalysed by phosphoribosylamine---glycine ligase: HPLT_06080.
  1-(5'-Phosphoribosyl)-5-amino-4-(N-succinocarboxamide)-imidazole <=> 1-(5'-Phosphoribosyl)-5-amino-4-imidazolecarboxamide. 1-(5'-Phosphoribosyl)-5-amino-4-(N-succinocarboxamide)-imidazole <=> Fumarate + 1-(5'-Phosphoribosyl)-5-amino-4-imidazolecarboxamide (R04559, EC 4.3.2.2). Catalysed by adenylosuccinate lyase: HPLT_05515.
  IMP => Inosine. IMP + H2O <=> Inosine + Orthophosphate (R01126, EC 3.1.3.5). Catalysed by 5'/3'-nucleotidase: surE.
  AMP => Adenosine. AMP + H2O <=> Adenosine + Orthophosphate (R00183, EC 3.1.3.5). Catalysed by 5'/3'-nucleotidase: surE.
  Inosine <=> Hypoxanthine. Inosine + Orthophosphate <=> Hypoxanthine + alpha-D-Ribose 1-phosphate (R01863, EC 2.4.2.1). Catalysed by purine-nucleoside phosphorylase: HPLT_05885.
  D-Ribose 5-phosphate => 5-Phospho-alpha-D-ribose 1-diphosphate. ATP + D-Ribose 5-phosphate <=> AMP + 5-Phospho-alpha-D-ribose 1-diphosphate (R01049, EC 2.7.6.1). Catalysed by ribose-phosphate pyrophosphokinase: HPLT_03725.
  1-(5'-Phosphoribosyl)-5-amino-4-imidazolecarboxamide <=> 5-Amino-4-imidazolecarboxyamide. 1-(5'-Phosphoribosyl)-5-amino-4-imidazolecarboxamide + Diphosphate <=> 5-Amino-4-imidazolecarboxyamide + 5-Phospho-alpha-D-ribose 1-diphosphate (R04378, EC 2.4.2.7). Catalysed by adenine phosphoribosyltransferase: HPLT_02840.
  Adenine <=> Deoxyadenosine. Deoxyadenosine + Orthophosphate <=> Adenine + 2-Deoxy-D-ribose 1-phosphate (R02557, EC 2.4.2.1). Catalysed by purine-nucleoside phosphorylase: HPLT_05885.
  dAMP <=> dADP. ATP + dAMP <=> ADP + dADP (R01547, EC 2.7.4.3). Catalysed by adenylate kinase: adk.
  dAMP <=> Deoxyadenosine. dAMP + H2O <=> Deoxyadenosine + Orthophosphate (R02088, EC 3.1.3.5). Catalysed by 5'/3'-nucleotidase: surE.
  Deoxyinosine <=> Hypoxanthine. Deoxyinosine + Orthophosphate <=> Hypoxanthine + 2-Deoxy-D-ribose 1-phosphate (R02748, EC 2.4.2.1). Catalysed by purine-nucleoside phosphorylase: HPLT_05885.
  AMP <=> Adenine. AMP + Diphosphate <=> Adenine + 5-Phospho-alpha-D-ribose 1-diphosphate (R00190, EC 2.4.2.7). Catalysed by adenine phosphoribosyltransferase: HPLT_02840.
  Adenosine <=> Adenine. Adenosine + Orthophosphate <=> Adenine + alpha-D-Ribose 1-phosphate (R01561, EC 2.4.2.1). Catalysed by purine-nucleoside phosphorylase: HPLT_05885.
  Xanthine => Xanthosine 5'-phosphate. Xanthosine 5'-phosphate + Diphosphate <=> Xanthine + 5-Phospho-alpha-D-ribose 1-diphosphate (R02142, EC 2.4.2.22). Catalysed by xanthine phosphoribosyltransferase: HPLT_03690.
  Xanthosine 5'-phosphate => Xanthosine. Xanthosine 5'-phosphate + H2O <=> Xanthosine + Orthophosphate (R02719, EC 3.1.3.5). Catalysed by 5'/3'-nucleotidase: surE.
  Xanthosine <=> Xanthine. Xanthosine + Orthophosphate <=> Xanthine + alpha-D-Ribose 1-phosphate (R02297, EC 2.4.2.1). Catalysed by purine-nucleoside phosphorylase: HPLT_05885.
  Urea => HCO3- + Ammonia. Urea + 2 H2O <=> HCO3- + 2 Ammonia (R13420, EC 3.5.1.5). Catalysed by urease subunit alpha: ureB (HPLT_00395); urease subunit gamma/beta: HPLT_00400.
  ADP => P1,P4-Bis(5'-adenosyl)tetraphosphate. ADP + ATP <=> Orthophosphate + P1,P4-Bis(5'-adenosyl)tetraphosphate (R00126, EC 2.7.7.53). Catalysed by ATP adenylyltransferase: HPLT_03720.
  GMP => IMP. IMP + Ammonia + NADP+ <=> GMP + NADPH + H+ (R01134, EC 1.7.1.7). Catalysed by GMP reductase: HPLT_04330.
  Guanine => GMP. GMP + Diphosphate <=> Guanine + 5-Phospho-alpha-D-ribose 1-diphosphate (R01229, EC 2.4.2.22). Catalysed by xanthine phosphoribosyltransferase: HPLT_03690.
  dGMP <=> Deoxyguanosine. dGMP + H2O <=> Deoxyguanosine + Orthophosphate (R01968, EC 3.1.3.5). Catalysed by 5'/3'-nucleotidase: surE.
  dGMP <=> dGDP. ATP + dGMP <=> ADP + dGDP (R02090, EC 2.7.4.8). Catalysed by guanylate kinase: gmk.
  N6-Succino-2-amino-2'-deoxyadenylate => dZMP. N6-Succino-2-amino-2'-deoxyadenylate <=> dZMP + Fumarate (R12851, EC 4.3.2.2). Catalysed by adenylosuccinate lyase: HPLT_05515.
  dZMP => dZDP. dZMP + ATP <=> dZDP + ADP (R12852, EC 2.7.4.8). Catalysed by guanylate kinase: gmk.
  dZDP => dZTP. dZDP + ATP <=> dZTP + ADP (R12853, EC 2.7.4.6). Catalysed by nucleoside-diphosphate kinase: ndk.
  Deoxyguanosine <=> Guanine. Deoxyguanosine + Orthophosphate <=> Guanine + 2-Deoxy-D-ribose 1-phosphate (R01969, EC 2.4.2.1). Catalysed by purine-nucleoside phosphorylase: HPLT_05885.
  GTP => Guanosine 3'-diphosphate 5'-triphosphate. ATP + GTP <=> AMP + Guanosine 3'-diphosphate 5'-triphosphate (R00429, EC 2.7.6.5). Catalysed by GTP diphosphokinase / guanosine-3',5'-bis(diphosphate) 3'-diphosphatase: HPLT_03910.
  Guanosine 3'-diphosphate 5'-triphosphate <=> Guanosine 3',5'-bis(diphosphate). Guanosine 3'-diphosphate 5'-triphosphate + H2O <=> Guanosine 3',5'-bis(diphosphate) + Orthophosphate (R03409, EC 3.6.1.11, 3.6.1.40). Catalysed by exopolyphosphatase / guanosine-5'-triphosphate,3'-diphosphate pyrophosphatase: HPLT_01430.
  Guanosine 3',5'-bis(diphosphate) <=> GDP. Guanosine 3',5'-bis(diphosphate) + H2O <=> GDP + Diphosphate (R00336, EC 3.1.7.2). Catalysed by GTP diphosphokinase / guanosine-3',5'-bis(diphosphate) 3'-diphosphatase: HPLT_03910.
  IDP <=> ITP. ATP + IDP <=> ADP + ITP (R00722, EC 2.7.4.6). Catalysed by nucleoside-diphosphate kinase: ndk.
  alpha-D-Ribose 1-phosphate <=> D-Ribose 5-phosphate (R01057, EC 5.4.2.2, 5.4.2.7). Catalysed by phosphopentomutase: HPLT_05890; phosphomannomutase / phosphoglucomutase: HPLT_06405.
  dIDP <=> dITP. ATP + dIDP <=> ADP + dITP (R03530, EC 2.7.4.6). Catalysed by nucleoside-diphosphate kinase: ndk.
  2',3'-Cyclic AMP => 3'-AMP. 2',3'-Cyclic AMP + H2O <=> 3'-AMP (R03537, EC 3.1.4.16). Catalysed by 2',3'-cyclic-nucleotide 2'-phosphodiesterase / 3'-nucleotidase: HPLT_00560.
  3'-AMP => Adenosine. 3'-AMP + H2O <=> Adenosine + Orthophosphate (R01562, EC 3.1.3.6). Catalysed by 2',3'-cyclic-nucleotide 2'-phosphodiesterase / 3'-nucleotidase: HPLT_00560; 5'/3'-nucleotidase: surE.
  2',3'-Cyclic GMP => Guanosine 3'-phosphate. 2',3'-Cyclic GMP + H2O <=> Guanosine 3'-phosphate (R05135, EC 3.1.4.16). Catalysed by 2',3'-cyclic-nucleotide 2'-phosphodiesterase / 3'-nucleotidase: HPLT_00560.
  Guanosine 3'-phosphate => Guanosine. Guanosine 3'-phosphate + H2O <=> Guanosine + Orthophosphate (R02148, EC 3.1.3.6). Catalysed by 2',3'-cyclic-nucleotide 2'-phosphodiesterase / 3'-nucleotidase: HPLT_00560; 5'/3'-nucleotidase: surE.
  Adenylyl sulfate => P1,P4-Bis(5'-adenosyl)tetraphosphate. Adenylyl sulfate + ATP <=> Sulfate + P1,P4-Bis(5'-adenosyl)tetraphosphate (R01618, EC 2.7.7.53). Catalysed by ATP adenylyltransferase: HPLT_03720.

## Modules complete in this genome
  Adenine ribonucleotide biosynthesis, IMP => ADP,ATP (M00049)
  Guanine ribonucleotide biosynthesis, IMP => GDP,GTP (M00050)
  Deoxyribonucleotide biosynthesis, ADP/GDP/CDP/UDP => dATP/dGTP/dCTP/dUTP (M00053)
  PRPP biosynthesis, ribose-5P => PRPP (M00005)
